Sulfur metabolism in Pseudomonas aeruginosa PABL056
Subsystem of AGORA2 Pseudomonas aeruginosa PABL056, a genome-scale metabolic model of Pseudomonas aeruginosa PABL056, version 2.01. It holds 15 reactions and 41 genes.
Reactions are grouped by the subsystem they have in other AGORA2 strains.

reaction | equation | compartment | EC | gene rule | PMID
APSRmq: Adenosine phosphosulfate reductase (Menaquinol) | Menaquinol 8 + Phosphoadenosine phosphosulfate -> 2 H+ + Menaquinone 8 + adenosine 3,5-bismonophosphate(4-) + Sulfite | cytoplasm | 1.8.4.8 | 1214916.3.1125_12.peg | -
TGAAGST: 3-Phosphoadenylylsulfate:triglucosyl-1-O-alkyl-2-O-acylglycerol 6-sulfotransferase | alpha-D-Glucosyl-1,6-alpha-D-glucosyl-1,6-alpha-D-glucosyl-1,3-1-O- alkyl-2-O-acylglycerol + Phosphoadenosine phosphosulfate <-> 6-Sulfo-alpha-D-glucosyl-1,6-alpha-D-glucosyl-1,6-alpha-D-glucosyl- 1,3-1-O-alkyl-2-O-acylglycerol + H+ + adenosine 3,5-bismonophosphate(4-) | cytoplasm | - | WP_003093942.1 | -
AMPSO3OX: AMP,sulfite:(FAD) oxidoreductase | AMP + FAD + 2 H+ + Sulfite <-> 5-adenylyl sulfate(2-) + FADH2 | cytoplasm | 1.8.99.2 | B476_RS0117170 and B476_RS0117165 | -
SULRi: sulfite reductase (NADPH2) | 5 H+ + 3 NADPH + Sulfite -> 3 H2O + Hydrogen sulfide + 3 NADP+ | cytoplasm | 1.8.1.2 | 1214916.3.135_14.peg or 1214916.3.5042_14.peg | -
TSULST: Thiosulfate thiol sulfurtransferase | 2 Reduced glutathione + thiosulfate(2-) <-> Oxidized glutathione + Hydrogen sulfide + Sulfite | cytoplasm | - | B476_RS0109415 or B476_RS0117065 or WP_003109345.1 or B476_RS0116805 | -
THSFST: Thiosulfate Sulfurtransferase | hydrogen cyanide + thiosulfate(2-) <-> H+ + Sulfite + thiocyanate | cytoplasm | 2.8.1.1 | B476_RS0131315 | -
H2O2OR: thiol-containing-reductant:hydroperoxide oxidoreductase | 2 Aryl thiol + Hydroperoxide <-> H2O + alcohol + Oxidized thiol-containing reductant (R-S-S-R) | cytoplasm | - | WP_019485402.1 or WP_003083605.1 | -
MESAAOR: 2-mercaptoethanesulfonate,acetoacetate:NADP+ oxidoreductase | Acetoacetate + Coenzyme M + NADP+ <-> CO2 + NADPH + 2-(2-Oxopropylthio)ethanesulfonate | cytoplasm | - | WP_003090421.1 or WP_003134313.1 | -
MPTGPH: S-Methyl-3-phospho-1-thio-D-glycerate phosphohydrolase | H2O + S-Methyl-3-phospho-1-thio-D-glycerate <-> H+ + S-Methyl-1-thio-D-glycerate + phosphate | cytoplasm | - | B476_RS0113950 or WP_003091452.1 or WP_003099532.1 or B476_RS0131220 | -
SACALDACT: Sulfoacetaldehyde acetyltransferase | phosphate + Sulfoacetaldehyde -> Acetyl phosphate + H+ + Sulfite | cytoplasm | 2.3.3.15 | B476_RS0129135 | -
SADT2: Sulfate adenyltransferase | ATP + GTP + H2O + sulfate -> 5-adenylyl sulfate(2-) + GDP + phosphate + Diphosphate | cytoplasm | 2.7.7.4 | B476_RS0122665 and (WP_003094311.1 or B476_RS0122670) | -
TAUDO: Taurine dioxygenase | 2-Oxoglutarate + O2 + Taurine -> Aminoacetaldehyde + CO2 + H+ + Sulfite + Succinate | cytoplasm | 1.14.11.17 | B476_RS0112030 or B476_RS0131760 | -
TFMO2: FMN-dependent monooxygenase taurine | Reduced FMN + O2 + Taurine -> Aminoacetaldehyde + FMN + H2O + H+ + Sulfite | cytoplasm | - | B476_RS0119525 or B476_RS0119515 or B476_RS0124980 or WP_003160432.1 or WP_019485932.1 or WP_009314104.1 or WP_003091910.1 or B476_RS0103085 | -
PAAMOR: AMP,sulfite:thioredoxin-disulfide oxidoreductase(adenosine-5-phosphosulfate-forming) | H2O + Phosphoadenosine phosphosulfate + Reduced thioredoxin -> AMP + 2 H+ + phosphate + Sulfite + Oxidized thioredoxin | cytoplasm | 1.8.4.10 | B476_RS0105445 and B476_RS0105445 | -
TRDRr: Thioredoxin reductase (EC 1.8.1.9) | H+ + NADPH + Oxidized thioredoxin <-> NADP+ + Reduced thioredoxin | cytoplasm | 1.8.1.9 | WP_003093553.1 or B476_RS0135735 or WP_009314324.1 or B476_RS0119430 or B476_RS0104850 or B476_RS0114265 or B476_RS0112955 | -

Genes: B476_RS0117170, B476_RS0117165, 1214916.3.1125_12.peg, WP_019485402.1, WP_003083605.1, WP_003090421.1, WP_003134313.1, B476_RS0113950, WP_003091452.1, WP_003099532.1, B476_RS0131220, B476_RS0105445, B476_RS0129135, B476_RS0122665, WP_003094311.1, B476_RS0122670, 1214916.3.135_14.peg, 1214916.3.5042_14.peg, B476_RS0112030, B476_RS0131760, B476_RS0119525, B476_RS0119515, B476_RS0124980, WP_003160432.1, WP_019485932.1, WP_009314104.1, WP_003091910.1, B476_RS0103085, WP_003093942.1, B476_RS0131315, WP_003093553.1, B476_RS0135735, WP_009314324.1, B476_RS0119430, B476_RS0104850, B476_RS0114265, B476_RS0112955, B476_RS0109415, B476_RS0117065, WP_003109345.1, B476_RS0116805